A KEGG organism pathway
Organism: Brucella suis ATCC 23445 (Prokaryotes > Bacteria > Alphaproteobacteria > Brucella)
Genes are placed on KEGG's reference pathway by orthology. The organism may not use every step.

## Reaction sequence 1
1) beta-D-Glucose 6-phosphate => D-Glucono-1,5-lactone 6-phosphate. beta-D-Glucose 6-phosphate + NADP+ <=> D-Glucono-1,5-lactone 6-phosphate + NADPH + H+ (R02736, EC 1.1.1.363, 1.1.1.49). Catalysed by glucose-6-phosphate 1-dehydrogenase: zwf (BSUIS_B0770). Alternatively: beta-D-Glucose 6-phosphate + NAD+ <=> D-Glucono-1,5-lactone 6-phosphate + NADH + H+ (R10907, EC 1.1.1.363). Catalysed by glucose-6-phosphate 1-dehydrogenase: zwf.
2) D-Glucono-1,5-lactone 6-phosphate => 6-Phospho-D-gluconate. D-Glucono-1,5-lactone 6-phosphate + H2O <=> 6-Phospho-D-gluconate (R02035, EC 3.1.1.31). Catalysed by 6-phosphogluconolactonase: pgl (BSUIS_B0771).
3) 6-Phospho-D-gluconate => D-Ribulose 5-phosphate. 6-Phospho-D-gluconate + NADP+ <=> D-Ribulose 5-phosphate + CO2 + NADPH + H+ (R01528, EC 1.1.1.44). Catalysed by 6-phosphogluconate dehydrogenase: gnd (BSUIS_B0116). Alternatively: 6-Phospho-D-gluconate + NAD+ <=> D-Ribulose 5-phosphate + CO2 + NADH + H+ (R10221, EC 1.1.1.343). Catalysed by 6-phosphogluconate dehydrogenase: gnd.
4) D-Ribulose 5-phosphate <=> D-Xylulose 5-phosphate (R01529, EC 5.1.3.1). Catalysed by ribulose-phosphate 3-epimerase: rpe (BSUIS_A0888).
5) From the product of step 3: D-Ribulose 5-phosphate <=> D-Ribose 5-phosphate. D-Ribose 5-phosphate <=> D-Ribulose 5-phosphate (R01056, EC 5.3.1.6). Catalysed by ribose 5-phosphate isomerase A: rpiA (BSUIS_A1053).
6) D-Ribose 5-phosphate + D-Xylulose 5-phosphate <=> Sedoheptulose 7-phosphate + D-Glyceraldehyde 3-phosphate. Sedoheptulose 7-phosphate + D-Glyceraldehyde 3-phosphate <=> D-Ribose 5-phosphate + D-Xylulose 5-phosphate (R01641, EC 2.2.1.1). Catalysed by transketolase: tkt (BSUIS_B1202).
7) Sedoheptulose 7-phosphate + D-Glyceraldehyde 3-phosphate <=> D-Erythrose 4-phosphate + D-Fructose 6-phosphate (R08575, EC 2.2.1.2). Catalysed by transaldolase: talC (BSUIS_B1282).
8) D-Erythrose 4-phosphate + D-Xylulose 5-phosphate <=> D-Fructose 6-phosphate + D-Glyceraldehyde 3-phosphate. D-Fructose 6-phosphate + D-Glyceraldehyde 3-phosphate <=> D-Erythrose 4-phosphate + D-Xylulose 5-phosphate (R01067, EC 2.2.1.1). Catalysed by transketolase: tkt.
9) D-Fructose 6-phosphate <=> alpha-D-Glucose 6-phosphate. alpha-D-Glucose 6-phosphate <=> D-Fructose 6-phosphate (R13199, EC 5.3.1.9). Catalysed by glucose-6-phosphate isomerase: pgi (BSUIS_A0310).
10) alpha-D-Glucose 6-phosphate <=> beta-D-Glucose 6-phosphate (R02739, EC 5.3.1.9). Catalysed by glucose-6-phosphate isomerase: pgi.

## Further reactions
- D-Fructose 1,6-bisphosphate <=> D-Glyceraldehyde 3-phosphate. D-Fructose 1,6-bisphosphate <=> Glycerone phosphate + D-Glyceraldehyde 3-phosphate (R01068, EC 4.1.2.13). Catalysed by fructose-bisphosphate aldolase, class II: fba (BSUIS_B0864).
- 2-Dehydro-3-deoxy-6-phospho-D-gluconate <=> D-Glyceraldehyde 3-phosphate + Pyruvate (R05605, EC 4.1.2.14). Catalysed by 2-dehydro-3-deoxyphosphogluconate aldolase / (4S)-4-hydroxy-2-oxoglutarate aldolase: eda (BSUIS_B0089).
- D-Ribose 5-phosphate <=> 5-Phospho-alpha-D-ribose 1-diphosphate. ATP + D-Ribose 5-phosphate <=> AMP + 5-Phospho-alpha-D-ribose 1-diphosphate (R01049, EC 2.7.6.1). Catalysed by ribose-phosphate pyrophosphokinase: prs (BSUIS_A1592).
- 2-Dehydro-3-deoxy-D-gluconate => 2-Dehydro-3-deoxy-6-phospho-D-gluconate. ATP + 2-Dehydro-3-deoxy-D-gluconate <=> ADP + 2-Dehydro-3-deoxy-6-phospho-D-gluconate (R01541, EC 2.7.1.45). Catalysed by 2-dehydro-3-deoxygluconokinase: kdgK (BSUIS_A0896).
- D-Xylulose 5-phosphate => D-Glyceraldehyde 3-phosphate. D-Xylulose 5-phosphate + Orthophosphate <=> Acetyl phosphate + D-Glyceraldehyde 3-phosphate + H2O (R01621, EC 4.1.2.9). Catalysed by xylulose-5-phosphate/fructose-6-phosphate phosphoketolase: BSUIS_B0390.
- D-Fructose 1,6-bisphosphate => D-Fructose 6-phosphate. D-Fructose 1,6-bisphosphate + H2O <=> D-Fructose 6-phosphate + Orthophosphate (R00762, EC 3.1.3.11). Catalysed by fructose-1,6-bisphosphatase I: BSUIS_B0865; fructose-1,6-bisphosphatase II / sedoheptulose-1,7-bisphosphatase: glpX (BSUIS_A1322).
- alpha-D-Glucose 6-phosphate <=> beta-D-Fructose 6-phosphate (R02740, EC 5.3.1.9). Catalysed by glucose-6-phosphate isomerase: pgi.
- D-Glycerate => 2-Phospho-D-glycerate. D-Glycerate + ATP <=> 2-Phospho-D-glycerate + ADP (R08572, EC 2.7.1.165). Catalysed by glycerate 2-kinase: ttuD (BSUIS_A0386).
- D-Ribose <=> D-Ribose 5-phosphate. ATP + D-Ribose <=> ADP + D-Ribose 5-phosphate (R01051, EC 2.7.1.15). Catalysed by ribokinase: rbsK (BSUIS_B0007).
- alpha-D-Ribose 1-phosphate <=> D-Ribose 5-phosphate (R01057, EC 5.4.2.2). Catalysed by phosphoglucomutase: pgm (BSUIS_A0061).
- Deoxyribose <=> 2-Deoxy-D-ribose 5-phosphate. 2-Deoxy-D-ribose 5-phosphate + ADP <=> Deoxyribose + ATP (R02750, EC 2.7.1.15). Catalysed by ribokinase: rbsK.
- D-Ribose 1,5-bisphosphate => 5-Phospho-alpha-D-ribose 1-diphosphate. D-Ribose 1,5-bisphosphate + ATP <=> 5-Phospho-alpha-D-ribose 1-diphosphate + ADP (R06836, EC 2.7.4.23). Catalysed by ribose 1,5-bisphosphokinase: phnN (BSUIS_A1148).

This pathway is Pentose phosphate pathway - Brucella suis ATCC 23445.
KEGG pathway bmt00030
Class: Metabolism > Carbohydrate metabolism

## Modules complete in this genome
- Pentose phosphate pathway (Pentose phosphate cycle) (M00004)
- PRPP biosynthesis, ribose-5P => PRPP (M00005)
- Pentose phosphate pathway, oxidative phase, glucose-6P => ribulose-5P (M00006)
- Pentose phosphate pathway, non-oxidative phase, fructose-6P => ribose-5P (M00007)
